Salmonella typhimurium LT2 SEED model (ModelSEED/ProjectNotebooks): genome-scale metabolic model of Salmonella enterica subsp. enterica serovar Typhimurium str. LT2
File Salmonella typhimurium LT2.xml in the GitHub repository ModelSEED/ProjectNotebooks.

The model has 1998 reactions, 1632 metabolites and 1092 genes. Metabolites by compartment: cytosol 1155, extracellular 477.

Subsystems (reactions, genes):
- Reactions with no subsystem: 1101, 570
- Exchange and demand reactions: 239, 0
- Fatty Acid Biosynthesis FASII: 34, 15
- Purine conversions: 33, 20
- pyrimidine conversions: 31, 18
- Coenzyme B12 biosynthesis: 26, 17
- Folate Biosynthesis: 19, 13
- Methionine Biosynthesis: 17, 15
- KDO2-Lipid A biosynthesis: 15, 15
- Branched-Chain Amino Acid Biosynthesis: 14, 18
- TCA Cycle: 14, 17
- Heme and Siroheme Biosynthesis: 13, 10
- De Novo Purine Biosynthesis: 12, 12
- NAD and NADP cofactor biosynthesis global: 12, 14
- Pyridoxin (Vitamin B6) Biosynthesis: 10, 10
- Mevalonate Branch of Isoprenoid Biosynthesis: 10, 8
- Glutamine, Glutamate, Aspartate and Asparagine Biosynthesis: 10, 15
- Formaldehyde assimilation: Ribulose monophosphate pathway: 10, 10
- Coenzyme A Biosynthesis: 10, 10
- Histidine Biosynthesis: 9, 7
- Tryptophan synthesis: 9, 6
- Ubiquinone Biosynthesis: 8, 10
- Arginine Biosynthesis: 8, 9
- Arginine and Ornithine Degradation: 8, 8
- Riboflavin, FMN and FAD metabolism: 8, 6
- Menaquinone and Phylloquinone Biosynthesis: 8, 9
- Glycerol and Glycerol-3-phosphate Uptake and Utilization: 8, 12
- n-Phenylalkanoic acid degradation: 8, 5
- Common Pathway For Synthesis of Aromatic Compounds (DAHP synthase to chorismate): 7, 13
- Cobalamin synthesis: 7, 8
- Lysine Biosynthesis DAP Pathway: 7, 8
- Thiamin biosynthesis: 7, 6
- Sialic Acid Metabolism: 6, 6
- Methylcitrate cycle: 6, 6
- Pterin biosynthesis: 6, 2
- Inositol catabolism: 6, 5
- Inorganic Sulfur Assimilation: 6, 8
- Pyruvate metabolism I: anaplerotic reactions, PEP: 6, 14
- Polyamine Metabolism: 6, 8
- LOS core oligosaccharide biosynthesis: 6, 6
- Deoxyribose and Deoxynucleoside Catabolism: 6, 5
- D-Galacturonate Utilization: 6, 5
- Phenylalanine and Tyrosine Branches from Chorismate: 6, 5
- L-ascorbate utilization (and related gene clusters): 6, 7
- Pentose phosphate pathway: 5, 10
- D-gluconate and ketogluconates metabolism: 5, 6
- Isoleucine degradation: 5, 7
- Pyruvate metabolism II: acetyl-CoA, acetogenesis from pyruvate: 5, 5
- Glycolysis and Gluconeogenesis: 5, 8
- Proline Synthesis: 5, 5
- Glycolate, glyoxylate interconversions: 5, 2
- Isoprenoid Biosynthesis: 5, 4
- Propanediol utilization: 5, 8
- Aromatic amino acid degradation: 5, 5
- MLST: 5, 6
- Fermentations: Mixed acid: 4, 7
- D-galactarate, D-glucarate and D-glycerate catabolism: 4, 7
- dTDP-rhamnose synthesis: 4, 5
- Methylglyoxal Metabolism: 4, 5
- Sucrose Metabolism: 4, 4
- Biotin biosynthesis: 4, 5
- Threonine and Homoserine Biosynthesis: 4, 5
- L-fucose utilization: 4, 4
- Threonine degradation: 3, 3
- Acetyl-CoA fermentation to Butyrate: 3, 3
- Butanol Biosynthesis: 3, 7
- D-Tagatose and Galactitol Utilization: 3, 5
- Serine Biosynthesis: 3, 4
- Mannose Metabolism: 3, 6
- Beta-Glucoside Metabolism: 3, 3
- Alanine biosynthesis: 3, 4
- Glycine cleavage system: 3, 4
- L-rhamnose utilization: 3, 3
- Histidine Degradation: 3, 3
- Proline, 4-hydroxyproline uptake and utilization: 3, 1
- Lactose and Galactose Uptake and Utilization: 3, 3
- Glycerolipid and Glycerophospholipid Metabolism in Bacteria: 3, 8
- CMP-N-acetylneuraminate Biosynthesis: 2, 2
- D-galactonate catabolism: 2, 2
- Maltose and Maltodextrin Utilization: 2, 2
- Colanic acid biosynthesis: 2, 2
- Valine degradation: 2, 2
- L-Arabinose utilization: 2, 2
- Protection from Reactive Oxygen Species: 2, 4
- Leucine Degradation and HMG-CoA Metabolism: 2, 2
- Trehalose Biosynthesis: 2, 2
- Hexitol degradation: 2, 3
- Glyoxylate bypass: 2, 2
- Respiratory dehydrogenases 1: 2, 2
- Pyruvate Alanine Serine Interconversions: 2, 3
- D-ribose utilization: 2, 3
- One-carbon metabolism by tetrahydropterines: 2, 2
- Glutathione synthesis: 2, 2
- Trehalose Uptake and Utilization: 2, 2
- Ribitol, Xylitol, Arabitol, Mannitol and Sorbitol utilization: 1, 1
- Methicillin resistance in Staphylococci: 1, 1
- Xylose utilization: 1, 1
- Mannitol Utilization: 1, 1
- Glycerol fermenation to 1,3-propanediol: 1, 3
- Lysine degradation: 1, 2
- Fructose utilization: 1, 1
- Protein Acetylation and Deacetylation in Bacteria: 1, 1
- Di-Inositol-Phosphate biosynthesis: 1, 1
- Sucrose utilization: 1, 2
- Chitin and N-acetylglucosamine utilization: 1, 1
- Threonine anaerobic catabolism gene cluster: 1, 4
- Calvin-Benson cycle: 1, 2
- Pyruvate:ferredoxin oxidoreductase: 1, 1
- Lipid A-Ara4N pathway ( Polymyxin resistance ): 1, 1
- Glu-tRNA(Gln) transamidation: 1, 1
- tRNA modification Archaea Henri: 1, 1
- Siderophore enterobactin biosynthesis and ferric enterbactin transport: 1, 1
- Teichoic and lipoteichoic acids biosynthesis: 1, 1
- Fermentations: Lactate: 1, 1
- N-linked Glycosylation in Bacteria: 1, 1
- Entner-Doudoroff Pathway: 1, 1
- Fructooligosaccharides(FOS) and Raffinose Utilization: 1, 1
- Phenylalanine synthesis: 1, 1
- Choline and Betaine Uptake and Betaine Biosynthesis: 1, 1
- Serine-glyoxylate cycle: 1, 1
- Formate dehydrogenase: 1, 7
- Ethanolamine utilization: 1, 2
- tRNA processing: 1, 6
- Succinate dehydrogenase: 1, 8
- Glyoxylate Synthesis: 1, 1

Biomass reaction Biomass: 40 H2O + 40 ATP + 3.28386e-06 NAD + 2.93376e-06 NADP + 2.84544e-06 CoA + 1.23518e-05 PPi + 2.77639e-06 FAD + 8.83704e-06 Pyridoxal phosphate + 5.4484e-06 S-Adenosyl-L-methionine + 6.28299e-06 AMP + 3.54057e-06 Heme + 3.95257e-05 Mn2+ + 4.92951e-06 GDP + 3.34448e-05 Zn2+ + 4.1806e-06 GTP + 7.10429e-06 GSH + 6.75128e-06 CMP + 2.26449e-05 Sulfate + 4.52899e-06 CTP + 5.13927e-06 TPP + 3.45066e-05 Cu2+ + 5.43478e-05 Ca2+ + 4.90725e-06 Tetrahydrofolate + 5.42123e-06 CDP + 6.21118e-05 Cl- + 2.41546e-05 Putrescine + 6.00528e-06 GMP + 3.6846e-05 Co2+ + 1.37677e-06 Calomide + 4.61553e-06 10-Formyltetrahydrofolate + 5.57414e-05 K+ + 5.78168e-06 Riboflavin + 9.05797e-05 Mg + 1.46886e-05 Spermidine + 4.75692e-06 5-Methyltetrahydrofolate + 2.39418e-06 Siroheme + 6.76407e-05 Bactoprenyl diphosphate + 3.88199e-05 Fe2+ + 3.88199e-05 fe3 + 0.025 DNA + 0.05 mRNA + 0.5 Protein + 6.08939e-06 ACP + 3.09674e-06 2-Demethylmenaquinone 8 + 1.49844e-05 core oligosaccharide lipid A + 3.03619e-06 Menaquinone 8 + 1.11557e-05 phosphatidylethanolamine dioctadecanoyl + 1.0725e-05 Phosphatidylglycerol dioctadecanoyl + 2.99437e-06 Ubiquinone-8 + 3.15338e-05 Peptidoglycan polymer (n subunits) + 1.15902e-05 Diisoheptadecanoylphosphatidylethanolamine + 1.15902e-05 Dianteisoheptadecanoylphosphatidylethanolamine + 1.11259e-05 Diisoheptadecanoylphosphatidylglycerol + 1.11259e-05 Dianteisoheptadecanoylphosphatidylglycerol + 5.69995e-06 Stearoylcardiolipin (B. subtilis) + 5.92698e-06 Isoheptadecanoylcardiolipin (B. subtilis) + 5.92698e-06 Anteisoheptadecanoylcardiolipin (B. subtilis) => 40 ADP + 40 Phosphate + 40 H+ + 1.37677e-06 Dimethylbenzimidazole + 1.37677e-06 Cobinamide + Biomass + 6.08939e-06 apo-ACP + 3.15338e-05 Peptidoglycan polymer (n-1 subunits)